One subsystem of The Consensus Genome-Scale Metabolic Model of Yeast (SysBioChalmers/workshops), a genome-scale metabolic model of Saccharomyces cerevisiae S288C: 71 reactions and 60 genes.

1. 3-methyl-2-oxobutanoate decarboxylase, EC 4.1.1.-, 4.1.1.1, 4.1.1.43, 4.1.1.74
   3-methyl-2-oxobutanoate + H+ -> CO2 + isobutyraldehyde  (cytoplasm)
   Genes: PDC6 or PDC1 or PDC5

2. aldehyde dehydrogenase (isobutyl alcohol, NAD), EC 1.1.1.-, 1.1.1.1, 1.1.1.284
   H+ + isobutyraldehyde + NADH -> isobutanol + NAD  (cytoplasm)
   Genes: ADH5 or SFA1 or ADH1

3. aldehyde dehydrogenase (isobutyl alcohol, NADP), EC 1.1.1.2
   H+ + isobutyraldehyde + NADPH -> isobutanol + NADP(+)  (cytoplasm)
   Genes: ADH7 or ADH6

4. aldehyde dehydrogenase (acetaldehyde, NADP), EC 1.2.1.4
   acetaldehyde + H2O + NADP(+) -> acetate + 2 H+ + NADPH  (cytoplasm)
   Genes: ALD6

5. acetyl-CoA synthetase, EC 6.2.1.1
   acetate + ATP + CoA -> acetyl-CoA + AMP + diphosphate  (cytoplasm)
   Genes: ACS1 or ACS2

6. aldehyde dehydrogenase (indole-3-acetaldehyde, NADP), EC 1.2.1.4
   H2O + indol-3-ylacetaldehyde + NADP(+) -> 2 H+ + indole-3-acetate + NADPH  (cytoplasm)
   Genes: ALD6

7. 3-methyl-2-oxopentanoate decarboxylase, EC 4.1.1.-, 4.1.1.1, 4.1.1.43, 4.1.1.74
   (S)-3-methyl-2-oxopentanoate + H+ -> 2-methylbutanal + CO2  (cytoplasm)
   Genes: THI3 or PDC6 or PDC1 or PDC5

8. aldehyde dehydrogenase (2-methylbutanol, NAD), EC 1.1.1.-, 1.1.1.1, 1.1.1.284
   2-methylbutanal + H+ + NADH -> 2-methylbutanol + NAD  (cytoplasm)
   Genes: ADH5 or SFA1 or ADH1

9. aldehyde dehydrogenase (2-methylbutanol, NADP), EC 1.1.1.-, 1.1.1.2
   2-methylbutanal + H+ + NADPH -> 2-methylbutanol + NADP(+)  (cytoplasm)
   Genes: ADH7 or YPR1 or ADH6

10. 4-methyl-2-oxopentanoate decarboxylase, EC 4.1.1.-
   4-methyl-2-oxopentanoate + H+ -> 3-methylbutanal + CO2  (cytoplasm)
   Genes: THI3

11. aldehyde dehydrogenase (isoamyl alcohol, NAD), EC 1.1.1.-, 1.1.1.1, 1.1.1.284
   3-methylbutanal + H+ + NADH -> isoamylol + NAD  (cytoplasm)
   Genes: ADH5 or SFA1 or ADH1

12. aldehyde dehydrogenase (isoamyl alcohol, NADP), EC 1.1.1.2
   3-methylbutanal + H+ + NADPH -> isoamylol + NADP(+)  (cytoplasm)
   Genes: ADH7 or ADH6

13. acetyl-CoA synthetase nuclear, EC 6.2.1.1
   acetate + ATP + CoA -> acetyl-CoA + AMP + diphosphate  (nucleus)
   Genes: ACS2

14. mitochondrial alcohol dehydrogenase, EC 1.1.1.1
   acetaldehyde + H+ + NADH -> ethanol + NAD  (mitochondrion)
   Genes: ADH4 or ADH3

15. aldehyde dehydrogenase (2-methylbutanol, NAD), EC 1.1.1.1
   2-methylbutanal + H+ + NADH -> 2-methylbutanol + NAD  (mitochondrion)
   Genes: ADH4 or ADH3

16. aldehyde dehydrogenase (2-phenylethanol, NAD), EC 1.1.1.-, 1.1.1.1, 1.1.1.284
   H+ + NADH + phenylacetaldehyde -> 2-phenylethanol + NAD  (cytoplasm)
   Genes: ADH5 or SFA1 or ADH1

17. aldehyde dehydrogenase (2-phenylethanol, NAD), EC 1.1.1.1
   H+ + NADH + phenylacetaldehyde -> 2-phenylethanol + NAD  (mitochondrion)
   Genes: ADH4 or ADH3

18. aldehyde dehydrogenase (2-phenylethanol, NADP), EC 1.1.1.2
   H+ + NADPH + phenylacetaldehyde -> 2-phenylethanol + NADP(+)  (cytoplasm)
   Genes: ADH7 or ADH6

19. aldehyde dehydrogenase (3-aminopropanal, NAD), EC 1.2.1.3
   3-aminopropanal + H2O + NAD -> beta-alanine + 2 H+ + NADH  (cytoplasm)
   Genes: HFD1 or ALD3 or ALD2

20. aldehyde dehydrogenase (acetylaldehyde, NAD), EC 1.2.1.5
   acetaldehyde + H2O + NAD -> acetate + 2 H+ + NADH  (mitochondrion)
   Genes: ALD4

21. acetyl-CoA synthetase, EC 6.2.1.1
   acetate + ATP + CoA -> acetyl-CoA + AMP + diphosphate  (mitochondrion)
   Genes: ACS1

22. aldehyde dehydrogenase (acetylaldehyde, NADP), EC 1.2.1.5
   acetaldehyde + H2O + NADP(+) -> acetate + 2 H+ + NADPH  (mitochondrion)
   Genes: ALD5 or ALD4

23. aldehyde dehydrogenase (indole-3-acetaldehyde, NAD), EC 1.2.1.5
   H2O + indol-3-ylacetaldehyde + NAD -> 2 H+ + indole-3-acetate + NADH  (mitochondrion)
   Genes: ALD4

24. aldehyde dehydrogenase (indole-3-acetaldehyde, NADP), EC 1.2.1.5
   H2O + indol-3-ylacetaldehyde + NADP(+) -> 2 H+ + indole-3-acetate + NADPH  (mitochondrion)
   Genes: ALD5 or ALD4

25. aldehyde dehydrogenase (isoamyl alcohol, NAD), EC 1.1.1.1
   3-methylbutanal + H+ + NADH -> isoamylol + NAD  (mitochondrion)
   Genes: ADH4 or ADH3

26. aldehyde dehydrogenase (isobutyl alcohol, NAD), EC 1.1.1.1
   H+ + isobutyraldehyde + NADH -> isobutanol + NAD  (mitochondrion)
   Genes: ADH4 or ADH3

27. aldehyde dehydrogenase (phenylacetaldehyde, NAD), EC 1.2.1.3
   H2O + NAD + phenylacetaldehyde -> 2 H+ + NADH + phenylacetic acid  (cytoplasm)
   Genes: ALD3 or ALD2

28. aldehyde dehydrogenase (tryptophol, NAD), EC 1.1.1.1
   H+ + indol-3-ylacetaldehyde + NADH -> NAD + tryptophol  (mitochondrion)
   Genes: ADH4 or ADH3

29. Aminobutyraldehyde dehydrogenase, EC 1.2.1.5
   4-aminobutanal + H2O + NAD -> gamma-aminobutyrate + 2 H+ + NADH  (mitochondrion)
   Genes: ALD4

30. D-fructose 1-phosphate D-glyceraldehyde-3-phosphate-lyase, EC 4.1.2.13
   D-fructose 1-phosphate <-> D-glyceraldehyde + dihydroxyacetone phosphate  (cytoplasm)
   Genes: FBA1

31. fructose-bisphosphate aldolase, EC 4.1.2.13
   D-fructose 1,6-bisphosphate <-> dihydroxyacetone phosphate + glyceraldehyde 3-phosphate  (cytoplasm)
   Genes: FBA1

32. sedoheptulose 1,7-bisphosphate D-glyceraldehyde-3-phosphate-lyase, EC 4.1.2.13
   sedoheptulose 1,7-bisphosphate <-> D-erythrose 4-phosphate + dihydroxyacetone phosphate  (cytoplasm)
   Genes: FBA1

33. triose-phosphate isomerase, EC 5.3.1.1
   dihydroxyacetone phosphate <-> glyceraldehyde 3-phosphate  (cytoplasm)
   Genes: TPI1

34. glyceraldehyde-3-phosphate dehydrogenase, EC 1.2.1.12
   glyceraldehyde 3-phosphate + NAD + phosphate <-> 1,3-bisphospho-D-glycerate + H+ + NADH  (cytoplasm)
   Genes: TDH3 or TDH1 or TDH2

35. diphosphoglyceromutase, EC 5.4.2.11
   1,3-bisphospho-D-glycerate <-> 2,3-bisphospho-D-glyceric acid + H+  (cytoplasm)
   Genes: GPM1

36. phosphoglycerate kinase, EC 2.7.2.3
   1,3-bisphospho-D-glycerate + ADP <-> 3-phosphonato-D-glycerate(3-) + ATP  (cytoplasm)
   Genes: PGK1

37. phosphoglycerate mutase, EC 5.4.2.11
   3-phosphonato-D-glycerate(3-) <-> 2-phospho-D-glyceric acid  (cytoplasm)
   Genes: YOR283W or GPM1

38. enolase, EC 4.2.1.11
   2-phospho-D-glyceric acid <-> H2O + phosphoenolpyruvate  (cytoplasm)
   Genes: ERR2 or ENO1 or ENO2 or ERR3 or ERR1

39. pyruvate kinase, EC 2.7.1.40
   ADP + H+ + phosphoenolpyruvate -> ATP + pyruvate  (cytoplasm)
   Genes: CDC19 or PYK2

40. pyruvate decarboxylase, EC 4.1.1.-, 4.1.1.1, 4.1.1.43, 4.1.1.74
   H+ + pyruvate -> acetaldehyde + CO2  (cytoplasm)
   Genes: PDC6 or PDC1 or PDC5

41. acetaldehyde condensation, EC 4.1.1.-, 4.1.1.1, 4.1.1.43, 4.1.1.74
   2 acetaldehyde -> (R)-acetoin  (cytoplasm)
   Genes: PDC6 or PDC1 or PDC5

42. pyruvate decarboxylase (acetoin-forming), EC 4.1.1.-, 4.1.1.1, 4.1.1.43, 4.1.1.74
   acetaldehyde + H+ + pyruvate -> (R)-acetoin + CO2  (cytoplasm)
   Genes: PDC6 or PDC1 or PDC5

43. alcohol dehydrogenase, (acetaldehyde to ethanol), EC 1.1.1.1
   acetaldehyde + H+ + NADH -> ethanol + NAD  (cytoplasm)
   Genes: ADH5 or ADH1

44. alcohol dehydrogenase (ethanol to acetaldehyde), EC 1.1.1.1
   ethanol + NAD -> acetaldehyde + H+ + NADH  (cytoplasm)
   Genes: ADH2

45. acetaldehyde dehydrogenase, EC 1.2.1.3
   acetaldehyde + H2O + NAD -> acetate + H+ + NADH  (cytoplasm)
   Genes: HFD1 or ALD2 or ALD5 or ALD4

46. formaldehyde dehydrogenase, EC 1.1.1.-, 1.1.1.1, 1.1.1.284
   formaldehyde + glutathione + NAD -> H+ + NADH + S-formylglutathione  (cytoplasm)
   Genes: SFA1

47. glycine cleavage system, EC 1.4.4.2, 1.8.1.4, 2.1.2.10
   L-glycine + NAD + THF -> 5,10-methylenetetrahydrofolate + ammonium + CO2 + NADH  (mitochondrion)
   Genes: GCV3 and GCV1 and LPD1 and GCV2

48. hexokinase (D-fructose:ATP), EC 2.7.1.1
   ATP + D-fructose -> ADP + D-fructose 6-phosphate + H+  (cytoplasm)
   Genes: NGK1 or HXK1 or HXK2

49. glucose-6-phosphate isomerase, EC 5.3.1.9
   D-glucose 6-phosphate <-> D-fructose 6-phosphate  (cytoplasm)
   Genes: PGI1

50. phosphofructokinase, EC 2.7.1.11
   ATP + D-fructose 6-phosphate -> ADP + D-fructose 1,6-bisphosphate + H+  (cytoplasm)
   Genes: PFK2 or (PFK1 and PFK2)

51. fructose-bisphosphatase, EC 3.1.3.11
   D-fructose 1,6-bisphosphate + H2O -> D-fructose 6-phosphate + phosphate  (cytoplasm)
   Genes: FBP1

52. hexokinase (D-glucose:ATP), EC 2.7.1.1, 2.7.1.2
   ATP + D-glucose -> ADP + D-glucose 6-phosphate + H+  (cytoplasm)
   Genes: NGK1 or GLK1 or HXK1 or HXK2

53. phosphoglucomutase, EC 5.4.2.2
   D-glucose 6-phosphate <-> D-glucose 1-phosphate  (cytoplasm)
   Genes: PGM2 or PGM1

54. hexokinase (D-mannose:ATP), EC 2.7.1.1
   ATP + D-mannose -> ADP + D-mannose 6-phosphate + H+  (cytoplasm)
   Genes: NGK1 or HXK1 or HXK2

55. indole-3-pyruvate decarboxylase, EC 4.1.1.-, 4.1.1.1, 4.1.1.43, 4.1.1.74
   H+ + indole-3-pyruvate -> CO2 + indol-3-ylacetaldehyde  (cytoplasm)
   Genes: PDC6 or PDC1 or PDC5

56. aldehyde dehydrogenase (tryptophol, NAD), EC 1.1.1.-, 1.1.1.1, 1.1.1.284
   H+ + indol-3-ylacetaldehyde + NADH -> NAD + tryptophol  (cytoplasm)
   Genes: ADH5 or SFA1 or ADH1

57. phosphoenolpyruvate carboxykinase, EC 4.1.1.49
   ATP + oxaloacetate -> ADP + CO2 + phosphoenolpyruvate  (cytoplasm)
   Genes: PCK1

58. phosphopentomutase, EC 5.4.2.2, 5.4.2.7
   alpha-D-ribose 1-phosphate(2-) <-> ribose-5-phosphate  (cytoplasm)
   Genes: PGM1 or PGM2 or PRM15

59. pyruvate dehydrogenase, EC 1.2.4.1, 1.8.1.4, 2.3.1.12
   CoA + NAD + pyruvate -> acetyl-CoA + CO2 + NADH  (mitochondrion)
   Genes: PDB1 and PDA1 and LPD1 and PDX1 and LAT1

60. tetrahydrofolate aminomethyltransferase, EC 1.4.4.2, 1.8.1.4, 2.1.2.10
   5,10-methenyl-THF + H2O -> 5-formyltetrahydrofolic acid + H+  (mitochondrion)
   Genes: GCV3 and GCV1 and LPD1 and GCV2

61. UDPglucose 4-epimerase, EC 5.1.3.2, 5.1.3.3
   UDP-D-glucose <-> UDP-D-galactose  (cytoplasm)
   Genes: GAL10

62. glycine-cleavage complex (lipoamide), EC 1.4.4.2, 1.8.1.4, 2.1.2.10
   H+ + L-glycine + lipoamide -> CO2 + S(8)-aminomethyldihydrolipoamide  (mitochondrion)
   Genes: GCV3 and GCV1 and LPD1 and GCV2

63. glycine-cleavage system (lipoamide), EC 1.4.4.2, 1.8.1.4, 2.1.2.10
   S(8)-aminomethyldihydrolipoamide + THF -> 5,10-methylenetetrahydrofolate + ammonium + dihydrolipoamide  (mitochondrion)
   Genes: GCV3 and GCV1 and LPD1 and GCV2

64. glycine-cleavage complex (lipoamide), EC 1.2.4.2, 1.4.4.2, 1.8.1.4, 2.1.2.10, 2.3.1.61
   dihydrolipoamide + NAD -> H+ + lipoamide + NADH  (mitochondrion)
   Genes: (GCV3 and GCV1 and LPD1 and GCV2) or (KGD2 and LPD1 and KGD1)

65. oxoglutarate dehydrogenase (lipoamide), EC 1.2.4.2, 1.8.1.4, 2.3.1.61
   2-oxoglutarate + H+ + lipoamide -> CO2 + S(8)-succinyldihydrolipoamide  (mitochondrion)
   Genes: KGD2 and LPD1 and KGD1

66. oxoglutarate dehydrogenase (dihydrolipoamide S-succinyltransferase), EC 1.2.4.2, 1.8.1.4, 2.3.1.61
   CoA + S(8)-succinyldihydrolipoamide -> dihydrolipoamide + succinyl-CoA  (mitochondrion)
   Genes: KGD2 and LPD1 and KGD1

67. glycine-cleavage complex (lipoylprotein), EC 1.4.4.2, 1.8.1.4, 2.1.2.10
   H+ + L-glycine + lipoylprotein -> CO2 + S(8)-aminomethyldihydrolipoylprotein  (mitochondrion)
   Genes: GCV3 and GCV1 and LPD1 and GCV2

68. glycine-cleavage complex (lipoylprotein), EC 1.4.4.2, 1.8.1.4, 2.1.2.10
   S(8)-aminomethyldihydrolipoylprotein + THF -> 5,10-methylenetetrahydrofolate + ammonium + dihydrolipoylprotein  (mitochondrion)
   Genes: GCV3 and GCV1 and LPD1 and GCV2

69. glycine-cleavage complex (lipoylprotein), EC 1.4.4.2, 1.8.1.4, 2.1.2.10
   dihydrolipoylprotein + NAD -> H+ + lipoylprotein + NADH  (mitochondrion)
   Genes: GCV3 and GCV1 and LPD1 and GCV2

70. phosphofructokinase (s7p), EC 2.7.1.11
   ATP + sedoheptulose 7-phosphate -> ADP + H+ + sedoheptulose 1,7-bisphosphate  (cytoplasm)
   Genes: PFK2 or (PFK1 and PFK2)

71. sedoheptulose bisphosphatase, EC 3.1.3.37
   sedoheptulose 1,7-bisphosphate -> phosphate + sedoheptulose 7-phosphate  (cytoplasm)
   Genes: SHB17

Subsystem: Gluconeogenesis